Cardiolipin Biosynthesis CL(20:5(5Z,8Z,11Z,14Z,17Z)/18:0/20:2(11Z,14Z)/18:4(6Z,9Z,12Z,15Z)) (SMP0319134)

Organism: Mus musculus
Category: Metabolite Pathway / Metabolic

Description
Cardiolipin (CL) is an important component of the inner mitochondrial membrane where it constitutes about 20% of the total lipid composition. It is essential for the optimal function of numerous enzymes that are involved in mitochondrial energy metabolism (Wikipedia). Cardiolipin biosynthesis occurs mainly in the mitochondria, but there also exists an alternative synthesis route for CDP-diacylglycerol that takes place in the endoplasmic reticulum. This second route may supplement this pathway. All membrane-localized enzymes are coloured dark green in the image. First, dihydroxyacetone phosphate (or glycerone phosphate) from glycolysis is used by the cytosolic enzyme glycerol-3-phosphate dehydrogenase [NAD(+)] to synthesize sn-glycerol 3-phosphate. Second, the mitochondrial outer membrane enzyme glycerol-3-phosphate acyltransferase esterifies an acyl-group to the sn-1 position of sn-glycerol 3-phosphate to form 1-acyl-sn-glycerol 3-phosphate (lysophosphatidic acid or LPA). Third, the enzyme 1-acyl-sn-glycerol-3-phosphate acyltransferase converts LPA into phosphatidic acid (PA or 1,2-diacyl-sn-glycerol 3-phosphate) by esterifying an acyl-group to the sn-2 position of the glycerol backbone. PA is then transferred to the inner mitochondrial membrane to continue cardiolipin synthesis. Fourth, magnesium-dependent phosphatidate cytidylyltransferase catalyzes the conversion of PA into CDP-diacylglycerol. Fifth, CDP-diacylglycerol--glycerol-3-phosphate 3-phosphatidyltransferase synthesizes phosphatidylglycerophosphate (PGP). Sixth, phosphatidylglycerophosphatase and protein-tyrosine phosphatase dephosphorylates PGP to form phosphatidylglycerol (PG). Last, cardiolipin synthase catalyzes the synthesis of cardiolipin by transferring a phosphatidyl group from a second CDP-diacylglycerol to PG. It requires a divalent metal cation cofactor.

Reactions among these elements
1. Dihydroxyacetone phosphate + NADH => Glycerol 3-phosphate + NAD; catalyst: Glycerol-3-phosphate dehydrogenase [NAD(+)], cytoplasmic (Gpd1)
2. Eicosapentaenoyl-CoA + Glycerol 3-phosphate => Coenzyme A + LysoPA(20:5(5Z,8Z,11Z,14Z,17Z)/0:0); catalyst: Glycerol-3-phosphate acyltransferase (Gpam)

Proteins
Glycerol-3-phosphate dehydrogenase [NAD(+)], cytoplasmic (Gpd1, P13707); Glycerol-3-phosphate dehydrogenase [NAD(+)], cytoplasmic (Gpd1, Q5DTS5); 1-Acyl-sn-glycerol-3-phosphate acyltransferase epsilon (Agpat5, Q9D1E8); 1-acyl-sn-glycerol-3-phosphate acyltransferase epsilon (Agpat5, Q8CGN6); Phosphatidate cytidylyltransferase 2 (Cds2, Q99L43); Phosphatidate cytidylyltransferase 2 (Cds2, Q6NSU1); CDP-diacylglycerol--glycerol-3-phosphate 3-phosphatidyltransferase, mitochondrial (Pgs1, Q8BHF7); CDP-diacylglycerol--glycerol-3-phosphate 3-phosphatidyltransferase, mitochondrial (Pgs1, Q8R4R7); Phosphatidylglycerophosphatase and protein-tyrosine phosphatase 1 (Ptpmt1, Q66GT5); Phosphatidylglycerophosphatase and protein-tyrosine phosphatase 1 (Ptpmt1, Q9D622); Glycerol-3-phosphate acyltransferase; Cardiolipin synthase

Genes in the diagram
Gpam, Crls1

Metabolites
Coenzyme A; Cytidine monophosphate; Cytidine triphosphate; Dihydroxyacetone phosphate; Eicosapentaenoyl-CoA; Glycerol 3-phosphate; Hydrogen Ion; LysoPA(20:5(5Z,8Z,11Z,14Z,17Z)/0:0); NAD; NADH; PA(20:5(5Z,8Z,11Z,14Z,17Z)/18:0); PG(16:0/16:0); Phosphate; Pyrophosphate; Stearoyl-CoA; Water

References
PMID 3027100, PMID 3755721, PMID 3015943, PMID 1721057, PMID 16682971, PMID 16141072